D-Glutamine and D-glutamate metabolism in Pseudomonas mucidolens
Subsystem of 46679.0 (lanl/friendlyNets), a genome-scale metabolic model of Pseudomonas mucidolens. It holds 3 reactions and 3 genes.
The model file names no subsystems; reactions are grouped by the subsystem or pathway that their identifiers have in BiGG, VMH, KEGG or MetaCyc, so a group may be only a fragment of its pathway.

- ATP + L-Alanine + UDP-MurNAc -> UDP-N-acetylmuramoyl-L-alanine + ADP + Phosphate + H+ in the cytosol. UDP-N-acetylmuramate:L-alanine ligase (ADP-forming) (EC 6.3.2.8), encoded by SDU82935.1.
- D-Glutamate + ATP + UDP-N-acetylmuramoyl-L-alanine -> ADP + Phosphate + H+ + UDP-N-acetylmuramoyl-L-alanyl-D-glutamate in the cytosol. UDP-N-acetylmuramoyl-L-alanine:D-glutamate ligase(ADP-forming) (EC 6.3.2.9), encoded by SDU82916.1.
- L-Glutamate <-> D-Glutamate in the cytosol. glutamate racemase (EC 5.1.1.3), encoded by SDV04536.1.